Branched Chain Amino Acid Biosynthesis in an organism or community that the file does not name
Subsystem of 2015_07_30_model (marichards/methanococcus), a genome-scale metabolic model of an organism or community that the file does not name. It holds 8 reactions and 6 genes.

reaction | equation | compartment | EC | gene rule | PMID
rxn00806_c0: L-Leucine:2-oxoglutarate aminotransferase | 2-Oxoglutarate + L-Leucine <-> L-Glutamate + 4MOP | cytosol | 2.6.1.42, 2.6.1.6, 2.6.1.67 | mmp0132 | -
rxn00898_c0: 2,3-Dihydroxy-3-methylbutanoate hydro-lyase | 2_3-Dihydroxy-isovalerate -> H2O + 3-Methyl-2-oxobutanoate | cytosol | 4.2.1.9 | mmp0318 | -
rxn00902_c0: 3-Carboxy-3-hydroxy-4-methylpentanoate 3-methyl-2-oxobutanoate-lyase | Acetyl-CoA + H2O + 3-Methyl-2-oxobutanoate -> H + CoA + 2-Isopropylmalate | cytosol | 2.3.3.13, 4.1.3.12 | mmp1063 | -
rxn02789_c0: 2-Isopropylmalate hydro-lyase | 2-Isopropylmalate <-> H2O + 2-Isopropylmaleate | cytosol | 4.2.1.33 | mmp0136 or mmp1149 | -
rxn02811_c0: 3-Isopropylmalate hydro-lyase | 3-Isopropylmalate <-> H2O + 2-Isopropylmaleate | cytosol | 4.2.1.33 | mmp1149 and mmp0136 | -
rxn03437_c0: (R)-2,3-Dihydroxy-3-methylpentanoate hydro-lyase | 2_3-Dihydroxy-3-methylvalerate -> H2O + 3MOP | cytosol | 4.2.1.9 | mmp0318 | -
rxn03062_c0: 3-Isopropylmalate:NAD+ oxidoreductase | NAD + 3-Isopropylmalate <-> H + NADH + 2-isopropyl-3-oxosuccinate | cytosol | 1.1.1.85 | mmp0539 | -
rxn00737_c0: L-threonine ammonia-lyase | L-Threonine -> NH3 + 2-Oxobutyrate | cytosol | 4.3.1.19 | - | -